One subsystem of KBase model GCF_000019845.1, a genome-scale metabolic model of Beijerinckia indica subsp. indica ATCC 9039: 12 reactions and 11 genes.
The model file names no subsystems; reactions are grouped by the subsystem or pathway that their identifiers have in BiGG, VMH, KEGG or MetaCyc, so a group may be only a fragment of its pathway.

1. Nicotinamide ribonucleotide phosphohydrolase, EC 3.1.3.5
   H2O + Nicotinamide ribonucleotide -> Phosphate + N-Ribosylnicotinamide  (cytosol)
   Genes: BIND_RS17675

2. Nicotinamide amidohydrolase, EC 3.5.1.19, 3.5.1.4
   H2O + Nicotinamide -> NH3 + Niacin  (cytosol)
   Genes: BIND_RS08075

3. Nicotinate D-ribonucleotide:diphosphate phosphoribosyltransferase, EC 2.4.2.11
   PRPP + Niacin -> PPi + Nicotinate ribonucleotide  (cytosol)

4. Nicotinate D-ribonucleotide phosphohydrolase, EC 3.1.3.5
   H2O + Nicotinate ribonucleotide -> Phosphate + Nicotinate D-ribonucleoside  (cytosol)
   Genes: BIND_RS17675

5. ATP:nicotinamide-nucleotide adenylyltransferase, EC 2.7.7.1, 2.7.7.18
   ATP + Nicotinate ribonucleotide <-> PPi + Deamido-NAD  (cytosol)
   Genes: BIND_RS02090

6. Deamido-NAD+:L-glutamine amido-ligase (AMP-forming), EC 6.3.5.1
   H2O + ATP + L-Glutamine + Deamido-NAD -> NAD + PPi + AMP + L-Glutamate + 2 H+  (cytosol)
   Genes: BIND_RS03845

7. deamido-NAD+:ammonia ligase (AMP-forming), EC 6.3.1.5, 6.3.5.1
   ATP + NH3 + Deamido-NAD -> NAD + PPi + AMP + 2 H+  (cytosol)
   Genes: BIND_RS03845

8. NADPH:NAD+ oxidoreductase (B-specific), EC 1.6.1.1, 1.6.1.2, 1.6.1.3
   NAD + NADPH <-> NADH + NADP  (cytosol)
   Genes: (BIND_RS17995 and BIND_RS17990) or BIND_RS18000

9. ATP:NAD+ 2'-phosphotransferase, EC 2.7.1.23
   ATP + NAD <-> NADP + ADP + H+  (cytosol)
   Genes: BIND_RS04390

10. L-aspartate:oxygen oxidoreductase, EC 1.4.3.16
   O2 + L-Aspartate -> H2O2 + H+ + Iminoaspartate  (cytosol)
   Genes: BIND_RS17755

11. glycerone phosphate:iminosuccinate alkyltransferase (cyclizing), EC 2.5.1.72
   Glycerone-phosphate + Iminoaspartate -> 2 H2O + Phosphate + Quinolinate  (cytosol)
   Genes: BIND_RS17760

12. Nicotinate-nucleotide:pyrophosphate phosphoribosyltransferase (carboxylating), EC 2.4.2.19
   H+ + PRPP + Quinolinate -> CO2 + PPi + Nicotinate ribonucleotide  (cytosol)
   Genes: BIND_RS17750

Genes: BIND_RS17760, BIND_RS17675, BIND_RS03845, BIND_RS17750, BIND_RS08075, BIND_RS02090, BIND_RS17995, BIND_RS17990, BIND_RS18000, BIND_RS04390, BIND_RS17755

Subsystem: Nicotinate and nicotinamide metabolism